Path2Models BMID000000141637: Novobiocin biosynthesis
Organism: Escherichia coli 'BL21-Gold(DE3)pLysS AG'
2 reactions and 4 genes.
The model assigns no subsystems; reactions are grouped by the KEGG pathway of their KEGG reaction, so a group may be only a fragment of its pathway. Arrows are two-way because the pipeline did not curate directions.

1. L-tyrosine:2-oxoglutarate aminotransferase (MNXR32524_i), EC 2.6.1.1, 2.6.1.5, 2.6.1.57, 2.6.1.9
   2-oxoglutarate + L-tyrosine zwitterion <=> 3-(4-hydroxyphenyl)pyruvate + L-glutamate  (intracellular)
   Genes: ECBD_2667 or ECBD_1638 or ECBD_3979

2. Prephenate:NAD+ oxidoreductase(decarboxylating) (MNXR4402_i), EC 1.3.1.12, 1.3.1.43, 1.3.1.52
   prephenate + NAD(+) <=> NADH(2-) + CO(2) + 3-(4-hydroxyphenyl)pyruvate  (intracellular)
   Genes: ECBD_1086

Genes: ECBD_2667, ECBD_1638, ECBD_3979, ECBD_1086